P3_A8 (Mvgnu/glyclact): Methionine Metabolism
Organism: an organism or community that the file does not name
25 reactions and 23 genes.
The model file names no subsystems; reactions are grouped by the subsystem or pathway that their identifiers have in BiGG, VMH, KEGG or MetaCyc, so a group may be only a fragment of its pathway.

1. 1 2 dihydroxy 3 keto 5 methylthiopentene dioxygenase  2 keto 4 methylthiobutyrate
   1 2 dihydroxy 3 keto 5 methylthiopentene + O2 => 2-keto-4-methylthiobutyrate + Formate  (cytosol)
   Genes: LAMEPOGC_01000
   MetaNetX MNXR97494

2. Homoserine O trans acetylase, EC 2.3.1.31
   Acetyl-CoA + L-Homoserine => O Acetyl L homoserine + Coenzyme A  (cytosol)
   Genes: LAMEPOGC_01297 or LAMEPOGC_02118 or LAMEPOGC_04164
   Rhea 13701, 13702; KEGG R01776; MetaNetX MNXR100736

3. O acetylhomoserine  thiol  lyase, EC 2.5.1.49
   O Acetyl L homoserine + Hydrogen sulfide => Acetate + H+ + L-Homocysteine  (cytosol)
   Genes: LAMEPOGC_00286 or LAMEPOGC_04164
   Rhea 27822, 27823; KEGG R01287; MetaNetX MNXR95631

4. Metb1 (rev), EC 2.5.1.48
   O Acetyl L homoserine + L-Cysteine <=> Acetate + L-Cystathionine + H+  (cytosol)
   Genes: LAMEPOGC_00286
   Rhea 30931, 30932; KEGG R03217; MetaNetX MNXR95637

5. Cystathionine g lyase, EC 4.4.1.1
   L-Cystathionine + H2O => 2-Oxobutanoate + L-Cysteine + Ammonium  (cytosol)
   Genes: LAMEPOGC_00286 or LAMEPOGC_02366
   Rhea 14005, 14006; KEGG R01001; MetaNetX MNXR97012

6. O-succinylhomoserine lyase (L-cysteine), EC 2.5.1.48
   L-Cysteine + O-Succinyl-L-homoserine => L-Cystathionine + H+ + Succinate  (cytosol)
   Genes: LAMEPOGC_00286 or LAMEPOGC_04164
   Rhea 20397, 20398; KEGG R03260; MetaNetX MNXR104380

7. Cystathionine b-lyase, EC 4.4.1.8
   L-Cystathionine + H2O => L-Homocysteine + Ammonium + Pyruvate  (cytosol)
   Genes: LAMEPOGC_00286 or LAMEPOGC_00287 or LAMEPOGC_01566
   Rhea 13965, 13966; KEGG R01286; MetaNetX MNXR96469

8. Adenosylhomocysteinase, EC 3.3.1.1
   S-Adenosyl-L-homocysteine + H2O <=> Adenosine + L-Homocysteine  (cytosol)
   Genes: LAMEPOGC_02422 or LAMEPOGC_02541
   Rhea 21708, 21709; KEGG R00192; MetaNetX MNXR95492

9. Cystathionine beta synthase, EC 4.2.1.22
   L-Homocysteine + L-Serine => L-Cystathionine + H2O  (cytosol)
   Genes: LAMEPOGC_02367
   Rhea 10112, 10113; KEGG R01290; MetaNetX MNXR97019

10. Homocysteine S-methyltransferase, EC 2.1.1.10
   S-Adenosyl-L-methionine + L-Homocysteine => S-Adenosyl-L-homocysteine + H+ + L-Methionine  (cytosol)
   Genes: LAMEPOGC_02424 or LAMEPOGC_04268
   Rhea 21820, 21821; KEGG R00650; MetaNetX MNXR100577

11. S-adenosylhomocysteine nucleosidase, EC 3.2.2.9
   S-Adenosyl-L-homocysteine + H2O => Adenine + S-Ribosyl-L-homocysteine  (cytosol)
   Genes: LAMEPOGC_02541
   Rhea 17805, 17806; KEGG R00194; MetaNetX MNXR95625

12. Cytosine 5 methyltransferase, EC 2.1.1.37
   S-Adenosyl-L-methionine + Cytosine <=> 5-Methylcytosine + S-Adenosyl-L-homocysteine + H+  (cytosol)
   Genes: LAMEPOGC_05139
   MetaNetX MNXR97062

13. Methionine adenosyltransferase, EC 2.5.1.6
   ATP + H2O + L-Methionine => S-Adenosyl-L-methionine + Phosphate + Diphosphate  (cytosol)
   Genes: LAMEPOGC_03698
   Rhea 21080, 21081; KEGG R00177; MetaNetX MNXR101407

14. Methionine g lyase, EC 4.4.1.11
   H2O + L-Methionine => 2-Oxobutanoate + Methanethiol + Ammonium  (cytosol)
   Genes: LAMEPOGC_00286 or LAMEPOGC_00982
   Rhea 23800, 23801; KEGG R00654; MetaNetX MNXR101474

15. Methionine oxidation (spontaneous)
   Hydrogen peroxide + L-Methionine => H2O + L-Methionine Sulfoxide  (cytosol)
   Genes: none (spontaneous)
   MetaNetX MNXR101479

16. L-methionine-S-oxide reductase, EC 1.8.4.13, 1.8.4.14
   L-Methionine Sulfoxide + Reduced thioredoxin => H2O + L-Methionine + Oxidized thioredoxin  (cytosol)
   Genes: LAMEPOGC_01971 or LAMEPOGC_04192 or LAMEPOGC_05040 or (LAMEPOGC_01971 and LAMEPOGC_05040)
   KEGG R02025; MetaNetX MNXR101484

17. Methionine oxidation 2 (spontaneous)
   Hydrogen peroxide + L-Methionine => H2O + L-methionine-R-sulfoxide  (cytosol)
   Genes: none (spontaneous)
   MetaNetX MNXR138590

18. L-methionine-R-sulfoxide reductase, EC 1.8.4.14
   L-methionine-R-sulfoxide + Reduced thioredoxin => H2O + L-Methionine + Oxidized thioredoxin  (cytosol)
   Genes: LAMEPOGC_01971 or LAMEPOGC_04192 or LAMEPOGC_05040 or (LAMEPOGC_01971 and LAMEPOGC_05040)
   KEGG R07608; MetaNetX MNXR138594

19. Homocysteine Methyltransferase, EC 2.1.1.10
   L-Homocysteine + S-Methyl-L-methionine => H+ + 2 L-Methionine  (cytosol)
   Genes: LAMEPOGC_04268
   Rhea 26337, 26338; KEGG R11063; MetaNetX MNXR100578

20. Methionine synthase, EC 2.1.1.13
   5-Methyltetrahydrofolate + L-Homocysteine => H+ + L-Methionine + 5,6,7,8-Tetrahydrofolate  (cytosol)
   Genes: LAMEPOGC_01001 or LAMEPOGC_01972 or LAMEPOGC_04701
   Rhea 11172, 11173; KEGG R00946; MetaNetX MNXR101481

21. 5 methyltetrahydropteroyltriglutamate homocysteine S methyltransferase, EC 2.1.1.14
   L-Homocysteine + 5 Methyltetrahydropteroyltri L glutamate C25H36N8O12 => Tetrahydropteroyltri L glutamate C24H34N8O12 + L-Methionine  (cytosol)
   Genes: LAMEPOGC_04701
   Rhea 21196, 21197; KEGG R04405; MetaNetX MNXR101555

22. O succinylhomoserine lyase  H2S, EC 2.5.1.-, 2.5.1.48
   Hydrogen sulfide + O-Succinyl-L-homoserine <=> L-Homocysteine + Succinate + H+  (cytosol)
   Genes: LAMEPOGC_00286
   Rhea 27826, 27827; KEGG R01288; MetaNetX MNXR104382

23. O-succinylhomoserine lyase (H2S), EC 2.5.1.-, 2.5.1.48
   Hydrogen sulfide + O-Succinyl-L-homoserine <=> H+ + L-Homocysteine + Succinate  (cytosol)
   Genes: LAMEPOGC_00286 or LAMEPOGC_04164
   Rhea 27826, 27827; KEGG R01288; MetaNetX MNXR104382

24. Homoserine O-succinyltransferase, EC 2.3.1.46
   L-Homoserine + Succinyl-CoA => Coenzyme A + O-Succinyl-L-homoserine  (cytosol)
   Genes: LAMEPOGC_00285
   Rhea 22008, 22009; KEGG R01777; MetaNetX MNXR100741

25. O succinylhomoserine lyase  elimination   reversible, EC 2.5.1.48, 4.2.99.9
   H2O + O-Succinyl-L-homoserine => 2-Oxobutanoate + H+ + Ammonium + Succinate  (cytosol)
   Genes: LAMEPOGC_00286
   KEGG R00999; MetaNetX MNXR104384

Genes: LAMEPOGC_02541, LAMEPOGC_02422, LAMEPOGC_00286, LAMEPOGC_04164, LAMEPOGC_02366, LAMEPOGC_00287, LAMEPOGC_01566, LAMEPOGC_02367, LAMEPOGC_05139, LAMEPOGC_01000, LAMEPOGC_02424, LAMEPOGC_04268, LAMEPOGC_01297, LAMEPOGC_02118, LAMEPOGC_00285, LAMEPOGC_03698, LAMEPOGC_00982, LAMEPOGC_01001, LAMEPOGC_01972, LAMEPOGC_04701, LAMEPOGC_01971, LAMEPOGC_04192, LAMEPOGC_05040